A KEGG organism pathway
Organism: Halobacterium sp. GSL-19 (Prokaryotes > Archaea > Methanobacteriota > Halobacterium) (part 5 of 5)
The steps and any description are KEGG's general ones. This genome's genes are matched to them by orthology.

[Further reactions]
  Adenylyl sulfate <=> P1,P4-Bis(5'-adenosyl)tetraphosphate. Adenylyl sulfate + ATP <=> Sulfate + P1,P4-Bis(5'-adenosyl)tetraphosphate (R01618, EC 2.7.7.53). Catalysed by ATP adenylyltransferase: JT689_08840.
  AMP <=> Adenine. AMP + Diphosphate <=> Adenine + 5-Phospho-alpha-D-ribose 1-diphosphate (R00190, EC 2.4.2.7). Catalysed by adenine phosphoribosyltransferase: JT689_03610.
  P1,P4-Bis(5'-adenosyl)tetraphosphate <=> ADP. ADP + ATP <=> Orthophosphate + P1,P4-Bis(5'-adenosyl)tetraphosphate (R00126, EC 2.7.7.53). Catalysed by ATP adenylyltransferase: JT689_08840.
  ATP <=> 3',5'-Cyclic AMP. ATP <=> 3',5'-Cyclic AMP + Diphosphate (R00089, EC 4.6.1.1). Catalysed by adenylate cyclase, class 2: cyaB.
  dATP <=> dADP. dATP + Pyruvate <=> dADP + Phosphoenolpyruvate (R01138, EC 2.7.1.40). Catalysed by pyruvate kinase: pyk.
  dADP <=> dAMP. ATP + dAMP <=> ADP + dADP (R01547, EC 2.7.4.3). Catalysed by adenylate kinase: JT689_08295; adenylate kinase: JT689_05470.
  dAMP <=> Deoxyadenosine. dAMP + H2O <=> Deoxyadenosine + Orthophosphate (R02088, EC 3.1.3.5). Catalysed by 5'/3'-nucleotidase: surE.
  Dimethyl sulfide <=> Dimethyl sulfoxide. Dimethyl sulfide + Menaquinone + H2O <=> Dimethyl sulfoxide + Menaquinol (R09501, EC 1.8.5.3). Catalysed by dimethyl sulfoxide reductase iron-sulfur subunit: JT689_04685; dimethyl sulfoxide reductase membrane subunit: nrfD (JT689_04690); anaerobic dimethyl sulfoxide reductase subunit A: JT689_04680.
  Cob(I)yrinate a,c diamide <=> Adenosyl cobyrinate a,c diamide. Cob(I)yrinate a,c diamide + ATP <=> Adenosyl cobyrinate a,c diamide + Triphosphate (R05220, EC 2.5.1.17). Catalysed by cob(I)alamin adenosyltransferase: JT689_07625; cob(I)alamin adenosyltransferase: JT689_07735.
  1-(5'-Phosphoribosyl)-5-amino-4-imidazolecarboxamide <=> 5-Amino-4-imidazolecarboxyamide. 1-(5'-Phosphoribosyl)-5-amino-4-imidazolecarboxamide + Diphosphate <=> 5-Amino-4-imidazolecarboxyamide + 5-Phospho-alpha-D-ribose 1-diphosphate (R04378, EC 2.4.2.7). Catalysed by adenine phosphoribosyltransferase: JT689_03610.
  2-Oxobutanoate <=> Propanoyl-CoA. 2 Oxidized ferredoxin + 2-Oxobutanoate + CoA <=> 2 Reduced ferredoxin + Propanoyl-CoA + CO2 + 2 H+ (R01199, EC 1.2.7.1). Catalysed by pyruvate ferredoxin oxidoreductase alpha subunit: JT689_05910; pyruvate ferredoxin oxidoreductase beta subunit: JT689_05905.
  D-Fructose 1-phosphate <=> Glycerone phosphate. D-Fructose 1-phosphate <=> Glycerone phosphate + D-Glyceraldehyde (R02568, EC 4.1.2.13). Catalysed by fructose-bisphosphate aldolase, class I: JT689_04120; fructose-bisphosphate aldolase / 2-amino-3,7-dideoxy-D-threo-hept-6-ulosonate synthase: JT689_02635.
  beta-D-Glucose <=> beta-D-Glucose 6-phosphate. ATP + beta-D-Glucose <=> ADP + beta-D-Glucose 6-phosphate (R01600, EC 2.7.1.2). Catalysed by glucokinase: JT689_12080.
  CMP <=> Cytidine. CMP + H2O <=> Cytidine + Orthophosphate (R00511, EC 3.1.3.5). Catalysed by 5'/3'-nucleotidase: surE.
  Cytidine <=> Uridine. Cytidine + H2O <=> Uridine + Ammonia (R01878, EC 3.5.4.5). Catalysed by cytidine deaminase: cdd (JT689_04945).
  CMP <=> Cytidine. ATP + Cytidine <=> ADP + CMP (R00513, EC 2.7.1.48). Catalysed by uridine kinase: udk (JT689_06295).
  CMP <=> Cytidine. UTP + Cytidine <=> UDP + CMP (R00516). Catalysed by uridine kinase: udk.
  CMP <=> Cytidine. GTP + Cytidine <=> GDP + CMP (R00517, EC 2.7.1.48). Catalysed by uridine kinase: udk.
  CMP <=> Cytidine. dATP + Cytidine <=> dADP + CMP (R01548). Catalysed by uridine kinase: udk.
  CMP <=> Cytidine. dGTP + Cytidine <=> dGDP + CMP (R02091). Catalysed by uridine kinase: udk.
  CMP <=> Cytidine. dCTP + Cytidine <=> dCDP + CMP (R02371). Catalysed by uridine kinase: udk.
  CMP <=> Cytidine. dUTP + Cytidine <=> dUDP + CMP (R02372). Catalysed by uridine kinase: udk.
  CDP <=> CMP. ATP + CMP <=> ADP + CDP (R00512, EC 2.7.4.25). Catalysed by CMP/dCMP kinase: JT689_08305.
  dCTP <=> dUTP. dCTP + H2O <=> dUTP + Ammonia (R02325, EC 3.5.4.13). Catalysed by dCTP deaminase: JT689_02400.
  dUDP <=> dUMP. ATP + dUMP <=> ADP + dUDP (R02098, EC 2.7.4.9). Catalysed by dTMP kinase: JT689_09100.
  L-Serine <=> 5,10-Methylenetetrahydromethanopterin. L-Serine + 5,6,7,8-Tetrahydromethanopterin <=> 5,10-Methylenetetrahydromethanopterin + Glycine + H2O (R09099, EC 2.1.2.1). Catalysed by glycine hydroxymethyltransferase: JT689_07085.
  Chitin <=> N-Acetyl-D-glucosamine. Chitin + H2O <=> N-Acetyl-D-glucosamine + Chitin (R01206, EC 3.2.1.14). Catalysed by chitinase: JT689_04625, JT689_04630.
  Chitin <=> Chitobiose. Chitin + H2O <=> Chitobiose + Chitin (R02334, EC 3.2.1.14). Catalysed by chitinase: JT689_04625, JT689_04630.
  Protoporphyrin <=> Magnesium protoporphyrin. ATP + Protoporphyrin + Magnesium cation + H2O <=> ADP + Orthophosphate + Magnesium protoporphyrin + 2 H+ (R03877, EC 6.6.1.1). Catalysed by magnesium chelatase subunit D: JT689_07700.
  Heme <=> Heme O. Heme + H2O + trans,trans-Farnesyl diphosphate <=> Heme O + Diphosphate (R07411, EC 2.5.1.141). Catalysed by heme o synthase: cyoE (JT689_04040).
  Heme O <=> Heme A. Heme O + H2O + 2 Acceptor <=> Heme A + 2 Reduced acceptor (R07412, EC 1.17.99.9). Catalysed by heme a synthase: JT689_07895.
  alpha-D-Ribose 1-phosphate <=> D-Ribose 5-phosphate (R01057, EC 5.4.2.2, 5.4.2.7). Catalysed by phosphomannomutase / phosphoglucomutase: glmM; phosphopentomutase: JT689_04970.
  UMP <=> Uridine. UMP + H2O <=> Uridine + Orthophosphate (R00963, EC 3.1.3.5). Catalysed by 5'/3'-nucleotidase: surE.
  UMP <=> Uracil. UMP + Diphosphate <=> Uracil + 5-Phospho-alpha-D-ribose 1-diphosphate (R00966, EC 2.4.2.9). Catalysed by uracil phosphoribosyltransferase: upp (JT689_10665).
  UMP <=> Uridine. UTP + Uridine <=> UDP + UMP (R00967). Catalysed by uridine kinase: udk.
  UMP <=> Uridine. GTP + Uridine <=> GDP + UMP (R00968, EC 2.7.1.48). Catalysed by uridine kinase: udk.
  UMP <=> Uridine. ITP + Uridine <=> IDP + UMP (R00970). Catalysed by uridine kinase: udk.
  UMP <=> Uridine. dGTP + Uridine <=> dGDP + UMP (R01880). Catalysed by uridine kinase: udk.
  UMP <=> Uridine. dTTP + Uridine <=> dTDP + UMP (R02097). Catalysed by uridine kinase: udk.
  UMP <=> Uridine. dCTP + Uridine <=> dCDP + UMP (R02327). Catalysed by uridine kinase: udk.
  UMP <=> Uridine. dUTP + Uridine <=> dUDP + UMP (R02332). Catalysed by uridine kinase: udk.
  Riboflavin <=> FMN. CTP + Riboflavin <=> CDP + FMN (R08574, EC 2.7.1.161). Catalysed by riboflavin kinase, archaea type: JT689_09900.
  Thiamin diphosphate <=> Thiamin triphosphate. Thiamin diphosphate + ADP <=> Thiamin triphosphate + AMP (R11319, EC 2.7.4.3). Catalysed by adenylate kinase: JT689_08295.
  Inositol 1-phosphate <=> myo-Inositol. Inositol 1-phosphate + H2O <=> myo-Inositol + Orthophosphate (R01185, EC 3.1.3.25). Catalysed by myo-inositol-1(or 4)-monophosphatase: JT689_06930.
  Links Ubiquinol and Ubiquinone. 2 Ubiquinol + Oxygen + 4 H+ <=> 2 Ubiquinone + 2 H2O + 4 H+ (R11325, EC 7.1.1.7). Catalysed by cytochrome bd ubiquinol oxidase subunit I: JT689_00990; cytochrome bd ubiquinol oxidase subunit II: JT689_00995.
  D-Glucuronolactone <=> D-Glucarate. D-Glucuronolactone + NAD+ + 2 H2O <=> D-Glucarate + NADH + H+ (R02957, EC 1.2.1.3). Catalysed by aldehyde dehydrogenase (NAD+): JT689_04460, JT689_11610.
  Adenosyl cobyrinate hexaamide <=> Adenosyl cobinamide. Adenosyl cobyrinate hexaamide + (R)-1-Aminopropan-2-ol <=> Adenosyl cobinamide + H2O (R05226, EC 3.5.1.90). Catalysed by adenosylcobinamide hydrolase: cbiZ (JT689_07770).
  Indole-3-acetaldehyde <=> Indole-3-acetate. Indole-3-acetaldehyde + NAD+ + H2O <=> Indole-3-acetate + NADH + H+ (R02678, EC 1.2.1.3). Catalysed by aldehyde dehydrogenase (NAD+): JT689_04460, JT689_11610.
  L-Formylkynurenine <=> Formylanthranilate. L-Formylkynurenine + H2O <=> Formylanthranilate + L-Alanine (R03936, EC 3.7.1.3). Catalysed by kynureninase: JT689_05010.
  Anthranilate <=> L-Kynurenine. L-Kynurenine + H2O <=> Anthranilate + L-Alanine (R00987, EC 3.7.1.3). Catalysed by kynureninase: JT689_05010.
  3-Hydroxyanthranilate <=> Cinnavalininate. 2 3-Hydroxyanthranilate + 4 Oxygen <=> Cinnavalininate + 2 Superoxide + 2 Hydrogen peroxide + 2 H+ (R02670, EC 1.11.1.21). Catalysed by catalase-peroxidase: katG.
  Nicotinate D-ribonucleotide <=> Nicotinate. Nicotinate D-ribonucleotide + Diphosphate + ADP + Orthophosphate <=> Nicotinate + 5-Phospho-alpha-D-ribose 1-diphosphate + ATP + H2O + H+ (R01724, EC 6.3.4.21). Catalysed by nicotinate phosphoribosyltransferase: JT689_11725.
  Nicotinate D-ribonucleotide <=> Nicotinate D-ribonucleoside. Nicotinate D-ribonucleotide + H2O <=> Nicotinate D-ribonucleoside + Orthophosphate (R03346, EC 3.1.3.5). Catalysed by 5'/3'-nucleotidase: surE.
  NAD+ <=> NADP+. ATP + NAD+ <=> ADP + NADP+ (R00104, EC 2.7.1.23). Catalysed by NAD+ kinase: JT689_03685, JT689_08980.
  dGDP <=> dGTP. dGTP + Pyruvate <=> dGDP + Phosphoenolpyruvate (R01858, EC 2.7.1.40). Catalysed by pyruvate kinase: pyk.
  dCDP <=> dCMP. ATP + dCMP <=> ADP + dCDP (R01665, EC 2.7.4.25). Catalysed by CMP/dCMP kinase: JT689_08305.
  L-Alanine <=> Pyruvate. L-Alanine + NAD+ + H2O <=> Pyruvate + Ammonia + NADH + H+ (R00396, EC 1.4.1.1). Catalysed by alanine dehydrogenase: JT689_10325.
  L-Citrulline <=> L-Arginine. L-Arginine + H2O <=> L-Citrulline + Ammonia (R00552, EC 3.5.3.6). Catalysed by arginine deiminase: arcA (JT689_00675).
  Indole <=> L-Tryptophan. L-Tryptophan + H2O <=> Indole + Pyruvate + Ammonia (R00673, EC 4.1.99.1). Catalysed by tryptophanase: JT689_11040.
  Indole <=> L-Tryptophan. L-Serine + Indole <=> L-Tryptophan + H2O (R00674, EC 4.2.1.20). Catalysed by tryptophan synthase alpha chain: JT689_02630; tryptophan synthase beta chain: trpB.
  D-Glucono-1,5-lactone <=> D-Glucose. D-Glucose + Quinone <=> D-Glucono-1,5-lactone + Hydroquinone (R00305, EC 1.1.5.9). Catalysed by glucose dehydrogenase: JT689_05485.
  O-Phospho-L-serine <=> L-Cysteine. O-Phospho-L-serine + Hydrogen sulfide <=> L-Cysteine + Orthophosphate (R07274, EC 2.5.1.47). Catalysed by cysteine synthase: JT689_06630.
  Thymidine <=> dTMP. ATP + Thymidine <=> ADP + dTMP (R01567, EC 2.7.1.21). Catalysed by thymidine kinase: JT689_07480.
  Thymidine <=> dTMP. dTMP + H2O <=> Thymidine + Orthophosphate (R01569, EC 3.1.3.5). Catalysed by 5'/3'-nucleotidase: surE.
  3-Oxopimeloyl-CoA <=> Glutaryl-CoA. 3-Oxopimeloyl-CoA + CoA <=> Glutaryl-CoA + Acetyl-CoA (R05586, EC 2.3.1.16). Catalysed by acetyl-CoA acyltransferase: JT689_09635.
  Biotin <=> Biotinyl-5'-AMP. ATP + Biotin <=> Diphosphate + Biotinyl-5'-AMP (R01074, EC 6.3.4.15). Catalysed by BirA family transcriptional regulator, biotin operon repressor / biotin---[acetyl-CoA-carboxylase] ligase: JT689_07565.
  Biotinyl-5'-AMP <=> Holo-[carboxylase]. Biotinyl-5'-AMP + Apo-[carboxylase] <=> AMP + Holo-[carboxylase] (R05145, EC 6.3.4.15). Catalysed by BirA family transcriptional regulator, biotin operon repressor / biotin---[acetyl-CoA-carboxylase] ligase: JT689_07565.
  HCO3- <=> CO2. HCO3- + H+ <=> CO2 + H2O (R10092, EC 4.2.1.1). Catalysed by carbonic anhydrase: JT689_04740.
  S-Adenosyl-L-homocysteine <=> S-Inosyl-L-homocysteine. S-Adenosyl-L-homocysteine + H2O <=> S-Inosyl-L-homocysteine + Ammonia (R00193, EC 3.5.4.28). Catalysed by 5-methylthioadenosine/S-adenosylhomocysteine deaminase: JT689_06235, JT689_10425.
  4a-Hydroxytetrahydrobiopterin <=> Dihydrobiopterin. 4a-Hydroxytetrahydrobiopterin <=> Dihydrobiopterin + H2O (R04734, EC 4.2.1.96). Catalysed by 4a-hydroxytetrahydrobiopterin dehydratase: JT689_08490.
  L-2,4-Diaminobutanoate <=> 1,3-Diaminopropane. L-2,4-Diaminobutanoate <=> 1,3-Diaminopropane + CO2 (R07650, EC 4.1.1.86). Catalysed by L-2,4-diaminobutyrate decarboxylase: JT689_00335.
  Molybdoenzyme molybdenum cofactor <=> Guanylyl molybdenum cofactor. Molybdoenzyme molybdenum cofactor + GTP <=> Guanylyl molybdenum cofactor + Diphosphate (R11581, EC 2.7.7.77). Catalysed by molybdenum cofactor guanylyltransferase: JT689_04660.
  gamma-L-Glutamyl-L-cysteine <=> Bis-gamma-glutamylcystine. 2 gamma-L-Glutamyl-L-cysteine + NADP+ <=> Bis-gamma-glutamylcystine + NADPH + H+ (R02742, EC 1.8.1.13). Catalysed by bis-gamma-glutamylcystine reductase: JT689_02070.
  Propanoate <=> Propanoyl-CoA. ATP + Propanoate + CoA <=> ADP + Orthophosphate + Propanoyl-CoA (R00920, EC 6.2.1.13). Catalysed by acetate---CoA ligase (ADP-forming): JT689_05110.
  Propanoate <=> Propanoyl-CoA. ATP + Propanoate + CoA <=> AMP + Diphosphate + Propanoyl-CoA (R00925, EC 6.2.1.1). Catalysed by acetyl-CoA synthetase: JT689_03305, acs.
  Propanoate <=> Propanoyl-CoA. Acetyl-CoA + Propanoate <=> Acetate + Propanoyl-CoA (R00928, EC 2.8.3.1). Catalysed by propionate CoA-transferase: JT689_00605.
  myo-Inositol 4-phosphate <=> myo-Inositol. myo-Inositol 4-phosphate + H2O <=> myo-Inositol + Orthophosphate (R01186, EC 3.1.3.25). Catalysed by myo-inositol-1(or 4)-monophosphatase: JT689_06930.
  4-Aminobutyraldehyde <=> 4-Aminobutanoate. 4-Aminobutyraldehyde + NADP+ + H2O <=> 4-Aminobutanoate + NADPH + H+ (R01986, EC 1.2.1.3). Catalysed by aldehyde dehydrogenase (NAD+): JT689_04460, JT689_11610.
  4-Aminobutyraldehyde <=> 4-Aminobutanoate. 4-Aminobutyraldehyde + NAD+ + H2O <=> 4-Aminobutanoate + NADH + H+ (R02549, EC 1.2.1.3). Catalysed by aldehyde dehydrogenase (NAD+): JT689_04460, JT689_11610.
  Creatinine <=> Creatine. Creatinine + H2O <=> Creatine (R01884, EC 3.5.2.10). Catalysed by creatinine amidohydrolase: JT689_01920, JT689_08470.
  sn-Glycerol 3-phosphate <=> Glycerol. ATP + Glycerol <=> ADP + sn-Glycerol 3-phosphate (R00847, EC 2.7.1.30). Catalysed by glycerol kinase: glpK (JT689_09250).
  sn-Glycerol 3-phosphate <=> Glycerone phosphate. sn-Glycerol 3-phosphate + FAD <=> Glycerone phosphate + FADH2 (R00848, EC 1.1.5.3). Catalysed by glycerol-3-phosphate dehydrogenase: JT689_05645, glpA (JT689_09255); glycerol-3-phosphate dehydrogenase subunit B: glpB (JT689_09260); glycerol-3-phosphate dehydrogenase subunit C: JT689_09265.
  1,2-Diacyl-3-alpha-D-glucosyl-sn-glycerol <=> alpha-Kojibiosyldiacylglycerol. UDP-glucose + 1,2-Diacyl-3-alpha-D-glucosyl-sn-glycerol <=> UDP + alpha-Kojibiosyldiacylglycerol (R05164, EC 2.4.1.208). Catalysed by 1,2-diacylglycerol-3-alpha-glucose alpha-1,2-glucosyltransferase: JT689_03785.
  CDP-diacylglycerol <=> Phosphatidylglycerophosphate. CDP-diacylglycerol + sn-Glycerol 3-phosphate <=> CMP + Phosphatidylglycerophosphate (R01801, EC 2.7.8.5). Catalysed by CDP-diacylglycerol---glycerol-3-phosphate 3-phosphatidyltransferase: JT689_05425.
  Cardiolipin <=> Phosphatidylglycerol. 2 Phosphatidylglycerol <=> Cardiolipin + Glycerol (R07390, EC 2.7.8.-). Catalysed by cardiolipin synthase A/B: JT689_04490.
  Cardiolipin <=> Phosphatidylglycerol. Phosphatidylglycerol + Phosphatidylethanolamine <=> Cardiolipin + Ethanolamine (R11062, EC 2.7.8.-). Catalysed by cardiolipin synthase C: JT689_00100.
  D-Glucose 6-phosphate <=> D-Glucose. ATP + D-Glucose <=> ADP + D-Glucose 6-phosphate (R00299, EC 2.7.1.2). Catalysed by glucokinase: JT689_12080.
  D-Glucose 6-phosphate <=> D-Fructose 6-phosphate (R00771, EC 5.3.1.9). Catalysed by glucose-6-phosphate isomerase: JT689_09355.
  L-Asparagine <=> L-Aspartate. L-Asparagine + H2O <=> L-Aspartate + Ammonia (R00485, EC 3.5.1.1). Catalysed by L-asparaginase / beta-aspartyl-peptidase: JT689_08875.
  L-Asparagine <=> L-Aspartate. ATP + L-Aspartate + L-Glutamine + H2O <=> AMP + Diphosphate + L-Asparagine + L-Glutamate (R00578, EC 6.3.5.4). Catalysed by asparagine synthase (glutamine-hydrolysing): JT689_04825.
  ITP <=> IMP. ITP + H2O <=> IMP + Diphosphate (R00720, EC 3.6.1.66). Catalysed by XTP/dITP diphosphohydrolase: rdgB.
  ITP <=> IDP. ATP + IDP <=> ADP + ITP (R00722, EC 2.7.4.6). Catalysed by nucleoside-diphosphate kinase: ndk.
  ADP-ribose <=> D-Ribose 5-phosphate. ADP-ribose + H2O <=> AMP + D-Ribose 5-phosphate (R01054, EC 3.6.1.13, 3.6.1.-). Catalysed by ADP-ribose diphosphatase: JT689_09230, JT689_11870.
  O-Acetyl-L-homoserine <=> L-Homocysteine. O-Acetyl-L-homoserine + Hydrogen sulfide <=> L-Homocysteine + Acetate (R01287, EC 2.5.1.49). Catalysed by O-acetylhomoserine (thiol)-lyase: JT689_11230.
  Cob(I)alamin <=> Cobamide coenzyme. ATP + Cob(I)alamin <=> Triphosphate + Cobamide coenzyme (R01492, EC 2.5.1.17). Catalysed by cob(I)alamin adenosyltransferase: JT689_07625; cob(I)alamin adenosyltransferase: JT689_07735.
  Deoxycytidine <=> dCMP. dCMP + H2O <=> Deoxycytidine + Orthophosphate (R01664, EC 3.1.3.5). Catalysed by 5'/3'-nucleotidase: surE.
  O-Acetyl-L-homoserine <=> L-Homoserine. Acetyl-CoA + L-Homoserine <=> CoA + O-Acetyl-L-homoserine (R01776, EC 2.3.1.31). Catalysed by homoserine O-acetyltransferase/O-succinyltransferase: metX.
  O-Acetyl-L-homoserine <=> L-Homocysteine. O-Acetyl-L-homoserine + Thiosulfate + Thioredoxin + H+ <=> L-Homocysteine + Sulfite + Thioredoxin disulfide + Acetate (R02026). Catalysed by O-acetylhomoserine (thiol)-lyase: JT689_11230.
  Imidazole-4-acetaldehyde <=> Imidazole-4-acetate. Imidazole-4-acetaldehyde + NAD+ + H2O <=> Imidazole-4-acetate + NADH + H+ (R04065, EC 1.2.1.3). Catalysed by aldehyde dehydrogenase (NAD+): JT689_04460, JT689_11610.
  Nicotinamide-beta-riboside <=> Nicotinamide D-ribonucleotide. Nicotinamide D-ribonucleotide + H2O <=> Nicotinamide-beta-riboside + Orthophosphate (R02323, EC 3.1.3.5). Catalysed by 5'/3'-nucleotidase: surE.
  Nicotinamide D-ribonucleotide <=> NAD+. ATP + Nicotinamide D-ribonucleotide <=> Diphosphate + NAD+ (R00137, EC 2.7.7.1). Catalysed by nicotinamide-nucleotide adenylyltransferase: JT689_02605.
  Nicotinamide D-ribonucleotide <=> Nicotinate D-ribonucleotide. Nicotinamide D-ribonucleotide + H2O <=> Nicotinate D-ribonucleotide + Ammonia (R02322, EC 3.5.1.42). Catalysed by nicotinamide-nucleotide amidase: JT689_02850.
  Deoxycytidine <=> Deoxyuridine. Deoxycytidine + H2O <=> Deoxyuridine + Ammonia (R02485, EC 3.5.4.5). Catalysed by cytidine deaminase: cdd.
  Deoxyuridine <=> dUMP. ATP + Deoxyuridine <=> ADP + dUMP (R02099, EC 2.7.1.21). Catalysed by thymidine kinase: JT689_07480.
  Deoxyuridine <=> dUMP. dUMP + H2O <=> Deoxyuridine + Orthophosphate (R02102, EC 3.1.3.5). Catalysed by 5'/3'-nucleotidase: surE.
  Deoxyuridine <=> Uracil. Deoxyuridine + Orthophosphate <=> Uracil + 2-Deoxy-D-ribose 1-phosphate (R02484, EC 2.4.2.3). Catalysed by uridine phosphorylase: JT689_04940.
  (R)-S-Lactoylglutathione <=> Methylglyoxal. (R)-S-Lactoylglutathione <=> Glutathione + Methylglyoxal (R02530, EC 4.4.1.5). Catalysed by lactoylglutathione lyase: JT689_05810.
  beta-D-Fructose 6-phosphate <=> alpha-D-Glucose 6-phosphate. alpha-D-Glucose 6-phosphate <=> beta-D-Fructose 6-phosphate (R02740, EC 5.3.1.9). Catalysed by glucose-6-phosphate isomerase: JT689_09355.
  2-Deoxy-D-ribose 1-phosphate <=> 2-Deoxy-D-ribose 5-phosphate (R02749, EC 5.4.2.7). Catalysed by phosphopentomutase: JT689_04970.
  2-Deoxy-D-ribose 5-phosphate <=> D-Glyceraldehyde 3-phosphate. 2-Deoxy-D-ribose 5-phosphate <=> D-Glyceraldehyde 3-phosphate + Acetaldehyde (R01066, EC 4.1.2.4). Catalysed by deoxyribose-phosphate aldolase: deoC (JT689_08825).
  3-Oxoacyl-[acyl-carrier protein] <=> (3R)-3-Hydroxyacyl-[acyl-carrier protein]. (3R)-3-Hydroxyacyl-[acyl-carrier protein] + NADP+ <=> 3-Oxoacyl-[acyl-carrier protein] + NADPH + H+ (R02767, EC 1.1.1.100). Catalysed by 3-oxoacyl-[acyl-carrier protein] reductase: JT689_10050.
  XTP <=> Xanthosine 5'-phosphate. XTP + H2O <=> Xanthosine 5'-phosphate + Diphosphate (R02720, EC 3.6.1.66). Catalysed by XTP/dITP diphosphohydrolase: rdgB.
  4-Trimethylammoniobutanal <=> 4-Trimethylammoniobutanoate. 4-Trimethylammoniobutanal + NAD+ + H2O <=> 4-Trimethylammoniobutanoate + NADH + H+ (R03283, EC 1.2.1.3). Catalysed by aldehyde dehydrogenase (NAD+): JT689_04460, JT689_11610.
  3'-AMP <=> Adenosine. 3'-AMP + H2O <=> Adenosine + Orthophosphate (R01562, EC 3.1.3.6). Catalysed by 5'/3'-nucleotidase: surE.
  3'-UMP <=> Uridine. 3'-UMP + H2O <=> Uridine + Orthophosphate (R01877, EC 3.1.3.6). Catalysed by 5'/3'-nucleotidase: surE.
  Carbamate <=> Carbamoyl phosphate. ATP + Carbamate <=> ADP + Carbamoyl phosphate (R01395, EC 2.7.2.2, 6.3.5.5). Catalysed by carbamate kinase: arcC; carbamoyl-phosphate synthase large subunit: carB; carbamoyl-phosphate synthase small subunit: carA.
  L-Selenocysteine <=> L-Alanine + Hydrogen selenide. L-Selenocysteine + Reduced acceptor <=> Hydrogen selenide + L-Alanine + Acceptor (R03599, EC 4.4.1.16). Catalysed by cysteine desulfurase / selenocysteine lyase: JT689_11415.
  Glutaminyl-tRNA <=> L-Glutamyl-tRNA(Gln). Glutaminyl-tRNA + L-Glutamate + Orthophosphate + ADP <=> L-Glutamyl-tRNA(Gln) + L-Glutamine + ATP + H2O (R03905, EC 6.3.5.7). Catalysed by aspartyl-tRNA(Asn)/glutamyl-tRNA(Gln) amidotransferase subunit A: gatA (JT689_04845); aspartyl-tRNA(Asn)/glutamyl-tRNA(Gln) amidotransferase subunit B: gatB (JT689_02770); aspartyl-tRNA(Asn)/glutamyl-tRNA(Gln) amidotransferase subunit C: gatC (JT689_04840); glutamyl-tRNA(Gln) amidotransferase subunit E: gatE (JT689_06830); glutamyl-tRNA(Gln) amidotransferase subunit D: gatD (JT689_08765).
  3'-CMP <=> Cytidine. 3'-CMP + H2O <=> Cytidine + Orthophosphate (R02370, EC 3.1.3.6). Catalysed by 5'/3'-nucleotidase: surE.
  5-Hydroxyindoleacetaldehyde <=> 5-Hydroxyindoleacetate. 5-Hydroxyindoleacetaldehyde + NAD+ + H2O <=> 5-Hydroxyindoleacetate + H+ + NADH (R04903, EC 1.2.1.3). Catalysed by aldehyde dehydrogenase (NAD+): JT689_04460, JT689_11610.
  Se-Methyl-L-selenocysteine <=> Methaneselenol. Se-Methyl-L-selenocysteine + H2O <=> Pyruvate + Ammonia + Methaneselenol (R09366, EC 4.4.1.1). Catalysed by cystathionine gamma-lyase: JT689_04550, JT689_06095.
  Selenohomocysteine <=> L-Selenomethionine. Selenohomocysteine + 5-Methyltetrahydropteroyltri-L-glutamate <=> L-Selenomethionine + Tetrahydropteroyltri-L-glutamate (R09365, EC 2.1.1.14). Catalysed by 5-methyltetrahydropteroyltriglutamate--homocysteine methyltransferase: JT689_06055.
  L-Selenomethionine <=> Methaneselenol. L-Selenomethionine + H2O <=> Methaneselenol + Ammonia + 2-Oxobutanoate (R04770, EC 4.4.1.1). Catalysed by cystathionine gamma-lyase: JT689_04550, JT689_06095.
  L-Selenomethionine <=> Selenomethionyl-tRNA(Met). ATP + L-Selenomethionine + tRNA(Met) <=> AMP + Diphosphate + Selenomethionyl-tRNA(Met) (R04773, EC 6.1.1.10). Catalysed by methionyl-tRNA synthetase: metG (JT689_02705).
  Guanosine 3'-phosphate <=> Guanosine. Guanosine 3'-phosphate + H2O <=> Guanosine + Orthophosphate (R02148, EC 3.1.3.6). Catalysed by 5'/3'-nucleotidase: surE.
  trans-3-Chloroacrylic acid <=> trans-3-Chloroallyl aldehyde. trans-3-Chloroallyl aldehyde + H2O <=> trans-3-Chloroacrylic acid + 2 H+ (R05237, EC 1.2.1.3). Catalysed by aldehyde dehydrogenase (NAD+): JT689_04460, JT689_11610.
  cis-3-Chloroacrylic acid <=> cis-3-Chloroallyl aldehyde. cis-3-Chloroallyl aldehyde + H2O <=> cis-3-Chloroacrylic acid + 2 H+ (R05238, EC 1.2.1.3). Catalysed by aldehyde dehydrogenase (NAD+): JT689_04460, JT689_11610.
  Chloroacetic acid <=> Chloroacetaldehyde. Chloroacetaldehyde + NAD+ + H2O <=> Chloroacetic acid + NADH + H+ (R05286, EC 1.2.1.3). Catalysed by aldehyde dehydrogenase (NAD+): JT689_04460, JT689_11610.
  Cobalt-precorrin 3 <=> Cobalt-precorrin 4. Cobalt-precorrin 3 + S-Adenosyl-L-methionine <=> Cobalt-precorrin 4 + S-Adenosyl-L-homocysteine (R05809, EC 2.1.1.131). Catalysed by precorrin-3B C17-methyltransferase / cobalt-factor III methyltransferase: JT689_07665, cobJ.
  L-Allothreonine <=> Glycine. L-Allothreonine <=> Glycine + Acetaldehyde (R06171, EC 4.1.2.48). Catalysed by threonine aldolase: JT689_11325.
  (R)-Lipoate <=> Lipoyl-AMP. ATP + (R)-Lipoate <=> Diphosphate + Lipoyl-AMP (R07770, EC 6.3.1.20). Catalysed by lipoate---protein ligase: JT689_00480, JT689_02190.
  (S)-2-Aminobutanoate <=> 2-Oxobutanoate. (S)-2-Aminobutanoate + 2-Oxoglutarate <=> 2-Oxobutanoate + L-Glutamate (R10991, EC 2.6.1.42). Catalysed by branched-chain amino acid aminotransferase: JT689_02920, JT689_09880.
  (R)-Lipoate <=> Enzyme N6-(lipoyl)lysine. ATP + (R)-Lipoate + [Lipoyl-carrier protein]-L-lysine <=> Protein N6-(lipoyl)lysine + AMP + Diphosphate (R11143, EC 6.3.1.20). Catalysed by lipoate---protein ligase: JT689_00480, JT689_02190.
  (R)-Lipoate <=> Lipoylprotein. ATP + (R)-Lipoate + Glycine cleavage system H <=> Lipoylprotein + AMP + Diphosphate (R12433, EC 6.3.1.20). Catalysed by lipoate---protein ligase: JT689_00480, JT689_02190.
  Dihydrolipoate <=> Dihydrolipoyl-AMP. ATP + Dihydrolipoate <=> Dihydrolipoyl-AMP + Diphosphate (R12434). Catalysed by lipoate---protein ligase: JT689_00480, JT689_02190.

[Other genes on the map]
  ahaH (JT689_09985): ATP synthase archaeal subunit H [K02107]
  JT689_09955: ATP synthase subunit A [K02117; EC 7.1.2.2, 7.2.2.1]
  JT689_09950: ATP synthase subunit B [K02118]
  JT689_09965: V-type ATP synthase subunit C [K02119]
  JT689_09930: V-type ATP synthase subunit D [K02120]
  JT689_09970: V-type ATP synthase subunit E [K02121]
  JT689_09960: V-type ATP synthase subunit F [K02122]
  JT689_09980: V-type ATP synthase subunit I [K02123]
  JT689_09975: F0F1 ATP synthase subunit C [K02124]
  ctaD (JT689_04010): cytochrome c oxidase subunit I [K02274; EC 7.1.1.9]
  JT689_10205: b(o/a)3-type cytochrome-c oxidase subunit 1 [K02274; EC 7.1.1.9]
  coxB (JT689_04035): cytochrome c oxidase subunit II [K02275; EC 7.1.1.9]
  JT689_10210: cytochrome c oxidase subunit II [K02275; EC 7.1.1.9]
  JT689_04025: heme-copper oxidase subunit III [K02276; EC 7.1.1.9]
  JT689_04925: NAD(P)/FAD-dependent oxidoreductase [K03885; EC 1.6.5.9]
  JT689_03155: glucose 1-dehydrogenase [K22969; EC 1.1.1.47]

Name of this pathway: Metabolic pathways - Halobacterium sp. GSL-19
KEGG pathway hags01100

[Modules complete in this genome]
  Cysteine biosynthesis, serine => cysteine (M00021)
  Tryptophan biosynthesis, chorismate => tryptophan (M00023)
  C10-C20 isoprenoid biosynthesis, bacteria (M00364)
  C10-C20 isoprenoid biosynthesis, archaea (M00365)
  De novo purine biosynthesis, PRPP + glutamine => IMP (M00048)
  Adenine ribonucleotide biosynthesis, IMP => ADP,ATP (M00049)
  De novo pyrimidine biosynthesis, glutamine (+ PRPP) => UMP (M00051)
  Pyrimidine ribonucleotide biosynthesis, UMP => UDP/UTP,CDP/CTP (M00052)
  Deoxyribonucleotide biosynthesis, ADP/GDP/CDP/UDP => dATP/dGTP/dCTP/dUTP (M00053)
  beta-Oxidation, acyl-CoA synthesis (M00086)
  Histidine degradation, histidine => N-formiminoglutamate => glutamate (M00045)
  Succinate dehydrogenase, prokaryotes (M00149)
  Citrate cycle, first carbon oxidation, oxaloacetate => 2-oxoglutarate (M00010)
  Citrate cycle, second carbon oxidation, 2-oxoglutarate => oxaloacetate (M00011)
  Glycolysis, core module involving three-carbon compounds (M00002)
  PRPP biosynthesis, ribose-5P => PRPP (M00005)
  Citrate cycle (TCA cycle, Krebs cycle) (M00009)
  Threonine biosynthesis, aspartate => homoserine => threonine (M00018)
  F420 biosynthesis, archaea (M00378)
  Propanoyl-CoA metabolism, propanoyl-CoA => succinyl-CoA (M00741)
  Cytochrome c oxidase, prokaryotes (M00155)
  Glycine cleavage system (M00621)
  V/A-type ATPase, prokaryotes (M00159)
  CAM (Crassulacean acid metabolism), dark (M00168)
  Pyruvate oxidation, pyruvate => acetyl-CoA (M00307)
  C5 isoprenoid biosynthesis, mevalonate pathway, archaea (M00849)
  Arginine biosynthesis, ornithine => arginine (M00844)
  Heme biosynthesis, archaea, siroheme => heme (M00847)
  Molybdenum cofactor biosynthesis, GTP => molybdenum cofactor (M00880)
  Pyrimidine deoxyribonucleotide biosynthesis, UDP => dTTP (M00938)
  Coenzyme A biosynthesis, archaea, 2-oxoisovalerate => 4-phosphopantoate => CoA (M00914)
  Pentose bisphosphate pathway (nucleoside degradation), archaea, nucleoside/NMP => 3-PGA/glycerone phosphate (M00968)
  Pyridoxal phosphate biosynthesis, R5P + glyceraldehyde-3P + glutamine => pyridoxal-P (M00916)
  Thiamine biosynthesis, archaea, AIR (+ NAD+) => TMP/TPP (M00896)
  Bacterioruberin biosynthesis, archaea, lycopene => bacterioruberin (M01041)

[Related pathways]
  Glycolysis / Gluconeogenesis; Citrate cycle (TCA cycle); Pentose phosphate pathway; Fructose and mannose metabolism; Galactose metabolism; Ascorbate and aldarate metabolism; Fatty acid biosynthesis; Fatty acid degradation; Steroid biosynthesis; Ubiquinone and other terpenoid-quinone biosynthesis; Oxidative phosphorylation; Arginine biosynthesis; Purine metabolism; Pyrimidine metabolism; Alanine, aspartate and glutamate metabolism; Glycine, serine and threonine metabolism; Monobactam biosynthesis; Cysteine and methionine metabolism; Valine, leucine and isoleucine degradation; Valine, leucine and isoleucine biosynthesis; Lysine biosynthesis; Lysine degradation; Arginine and proline metabolism; Histidine metabolism; Tyrosine metabolism; Phenylalanine metabolism; Benzoate degradation; Tryptophan metabolism; Phenylalanine, tyrosine and tryptophan biosynthesis; Novobiocin biosynthesis; beta-Alanine metabolism; Selenocompound metabolism; Cyanoamino acid metabolism; D-Amino acid metabolism; Glutathione metabolism; Starch and sucrose metabolism; Amino sugar and nucleotide sugar metabolism; Streptomycin biosynthesis; Polyketide sugar unit biosynthesis; Exopolysaccharide biosynthesis; Teichoic acid biosynthesis; Glycerolipid metabolism; Inositol phosphate metabolism; Glycerophospholipid metabolism; alpha-Linolenic acid metabolism; Pyruvate metabolism; Chloroalkane and chloroalkene degradation; Glyoxylate and dicarboxylate metabolism; Propanoate metabolism; Butanoate metabolism; C5-Branched dibasic acid metabolism; One carbon pool by folate; Methane metabolism; Carbon fixation by Calvin cycle; Other carbon fixation pathways; Thiamine metabolism; Riboflavin metabolism; Vitamin B6 metabolism; Nicotinate and nicotinamide metabolism; Pantothenate and CoA biosynthesis; Biotin metabolism; Lipoic acid metabolism; Folate biosynthesis; Porphyrin metabolism; Terpenoid backbone biosynthesis; Carotenoid biosynthesis; Pinene, camphor and geraniol degradation; Sesquiterpenoid and triterpenoid biosynthesis; Nitrogen metabolism; Sulfur metabolism; Biosynthesis of various plant secondary metabolites
